Path2Models BMID000000140328: Galactose metabolism
Organism: Tropheryma whipplei (strain Twist)
2 reactions and 1 gene.
The model assigns no subsystems; reactions are grouped by the KEGG pathway of their KEGG reaction, so a group may be only a fragment of its pathway. Arrows are two-way because the pipeline did not curate directions.

- H(+) + alpha-D-glucose 6-phosphate(2-) + ADP <-> ATP + alpha-D-glucose in the intracellular. ATP:alpha-D-glucose 6-phosphotransferase (EC 2.7.1.1, 2.7.1.2), encoded by TWT213.
- H2O + alpha-D-glucose 6-phosphate(2-) <-> phosphate + alpha-D-glucose in the intracellular. alpha-D-Glucose 6-phosphate phosphohydrolase (EC 3.1.3.9), encoded by TWT213.